Glutathione metabolism in Roseobacter denitrificans (strain ATCC 33942 / OCh 114)
Subsystem of Path2Models BMID000000141474, a genome-scale metabolic model of Roseobacter denitrificans (strain ATCC 33942 / OCh 114). It holds 17 reactions and 34 genes.
The model assigns no subsystems; reactions are grouped by the KEGG pathway of their KEGG reaction, so a group may be only a fragment of its pathway. Arrows are two-way because the pipeline did not curate directions.

- H(+) + 6-O-phosphono-D-glucono-1,5-lactone + NADPH <=> NADP(+) + beta-D-glucose 6-phosphate(2-) in the intracellular. D-glucose-6-phosphate:NADP+ 1-oxidoreductase (EC 1.1.1.49), encoded by RD1_2722 or MetaCyc_GJIZ_2561_MONOMER. KEGG R00835, R02736.
- CO(2) + 2-oxoglutarate + NADPH <=> NADP(+) + isocitrate(3-) in the intracellular. Isocitrate:NADP+ oxidoreductase (decarboxylating) (EC 1.1.1.42), encoded by RD1_2204 or RD1_2704. KEGG R00267.
- H(+) + glutathione disulfide(2-) + NADPH <=> NADP(+) + 2 glutathione in the intracellular. glutathione:NADP+ oxidoreductase (EC 1.6.4.2, 1.8.1.7), encoded by RD1_1919 or MetaCyc_GJIZ_1812_MONOMER. KEGG R00115.
- hydrogen peroxide + 2 glutathione <=> glutathione disulfide(2-) + 2 H2O in the intracellular. glutathione:hydrogen-peroxide oxidoreductase (EC 1.11.1.9), encoded by RD1_0599 or MetaCyc_GJIZ_560_MONOMER. KEGG R00274.
- lipid + glutathione disulfide(2-) + 2 H2O <=> alkyl hydroperoxide + 2 glutathione in the intracellular. glutathione:lipid-hydroperoxide oxidoreductase (EC 1.11.1.12), encoded by MetaCyc_GJIZ_560_MONOMER. KEGG R03167.
- H(+) + glutathione + ADP + phosphate <=> glycine + ATP + L-gamma-glutamyl-L-cysteinate(1-) in the intracellular. gamma-L-glutamyl-L-cysteine:glycine ligase (ADP-forming) (EC 6.3.2.3), encoded by RD1_1192 or MetaCyc_GJIZ_1118_MONOMER. KEGG R00497.
- H(+) + L-gamma-glutamyl-L-cysteinate(1-) + ADP + phosphate <=> ATP + L-cysteine zwitterion + L-glutamate in the intracellular. L-glutamate:L-cysteine gamma-ligase (ADP-forming) (EC 6.3.2.2), encoded by RD1_4077 or MetaCyc_GJIZ_3839_MONOMER. KEGG R00894.
- H2O + L-cysteinylglycine <=> glycine + L-cysteine zwitterion in the intracellular. L-cysteinylglycine dipeptidase (EC 3.4.11.1, 3.4.11.2, 3.4.11.23, 3.4.13.-, 3.4.13.18, 3.4.13.3), encoded by RD1_3327 or RD1_4194 or RD1_0314 or RD1_3118 or MetaCyc_GJIZ_3136_MONOMER. KEGG R00899.
- H2O + R-S-Cysteinylglycine <=> S-alkyl-L-cysteine + glycine in the intracellular. R04951 (EC 3.4.11.1, 3.4.11.2, 3.4.11.23, 3.4.13.-), encoded by RD1_3327 or RD1_4194 or RD1_0314 or RD1_3118. KEGG R04951.
- H2O + R-S-Glutathione <=> H(+) + R-S-Cysteinylglycine + L-glutamate in the intracellular. (5-Glutamyl)-peptide:amino-acid 5-glutamyltransferase (EC 2.3.2.2), encoded by RD1_0028 or RD1_2179 or RD1_3436. KEGG R03916.
- H2O + glutathione <=> L-cysteinylglycine + L-glutamate in the intracellular. glutathione gamma-glutamylaminopeptidase (EC 2.3.2.2, 3.4.11.4, 3.4.19.13), encoded by RD1_0028 or RD1_2179 or RD1_3436. KEGG R00494.
- H(+) + an L-amino acid + glutathione <=> 5-L-glutamyl amino acid + L-cysteinylglycine in the intracellular. glutathione:L-amino-acid 5-glutamyltransferase (EC 2.3.2.2), encoded by RD1_0028 or RD1_2179 or RD1_3436 or MetaCyc_GJIZ_26_MONOMER or MetaCyc_GJIZ_2059_MONOMER or MetaCyc_GJIZ_3239_MONOMER. KEGG R01262.
- H(+) + an L-amino acid + 5-oxo-L-prolinate <=> 5-L-glutamyl amino acid in the intracellular. (5-L-Glutamyl)-L-amino-acid 5-glutamyltransferase (cyclizing) (EC 2.3.2.4), no gene assigned. KEGG R03749.
- 2 H2O + ATP + 5-oxo-L-prolinate <=> H(+) + ADP + L-glutamate + phosphate in the intracellular. 5-oxo-L-proline amidohydrolase (ATP-hydrolysing) (EC 3.5.2.9), encoded by MetaCyc_GJIZ_51_MONOMER. KEGG R00251.
- hexyl group + R-S-Glutathione <=> glutathione + RX in the intracellular. RX:glutathione R-transferase (EC 2.5.1.18), encoded by RD1_0053 or RD1_0058 or RD1_0562 or RD1_0699 or RD1_1133 or RD1_1194 or RD1_1937 or RD1_3296 or RD1_3971. KEGG R03522.
- CO(2) + D-ribulose 5-phosphate(2-) + NADPH <=> 6-phosphonatooxy-D-gluconate + NADP(+) in the intracellular. 6-phospho-D-gluconate:NADP+ 2-oxidoreductase (decarboxylating) (EC 1.1.1.-, 1.1.1.44), no gene assigned. KEGG R01528.
- H(+) + 6-phospho-2-dehydro-D-gluconate(3-) + NADPH <=> 6-phosphonatooxy-D-gluconate + NADP(+) in the intracellular. 6-phospho-D-gluconate:NADP+ 2-oxidoreductase (EC 1.1.1.43), encoded by MetaCyc_GJIZ_4001_MONOMER. KEGG R02034.